One subsystem of Model Exported from COBRA Toolbox (emilpaulitz/PCM), a genome-scale metabolic model of an organism or community that the file does not name: 10 reactions and 3 genes.

reaction | equation | compartment | EC | gene rule | PMID
monogalactosyldiacylglycerol synthase | UDP-alpha-D-galactose [chloroplast] + [GL0201] DG(18:2(9Z,12Z)/18:2(9Z,12Z)) [chloroplastMembrane] => Uridine diphosphate [chloroplast] + H+, proton [chloroplast] + [GL0501] MGDG(18:2(9Z,12Z)/18:2(9Z,12Z)) [chloroplastMembrane] | several | 2.4.1.46 | - | 11553816
omega-6 fatty acid desaturase, chloroplastic | O2, oxygen [chloroplast] + 2 H+, proton [chloroplast] + 2 Reduced ferredoxin [chloroplast] + [GL0501] MGDG(18:1(9Z)/18:2(9Z,12Z)) [chloroplastMembrane] => 2 H2O, water [chloroplast] + 2 Oxidized ferredoxin [chloroplast] + [GL0501] MGDG(18:2(9Z,12Z)/18:2(9Z,12Z)) [chloroplastMembrane] | several | 1.14.19.23 | ATCol_0_4G42120 | -
digalactosyldiacylglycerol synthase | UDP-alpha-D-galactose [chloroplast] + [GL0501] MGDG(18:2(9Z,12Z)/18:2(9Z,12Z)) [chloroplastMembrane] => Uridine diphosphate [chloroplast] + H+, proton [chloroplast] + [GL0501] DGDG(18:2(9Z,12Z)/18:2(9Z,12Z)) [chloroplastMembrane] | several | 2.4.1.241 | - | -
sn-2 acyl-lipid omega-3 desaturase, chloroplastic | O2, oxygen [chloroplast] + 2 H+, proton [chloroplast] + 2 Reduced ferredoxin [chloroplast] + [GL0501] MGDG(16:0/18:2(9Z,12Z)), eukaryotic [chloroplastMembrane] => 2 H2O, water [chloroplast] + 2 Oxidized ferredoxin [chloroplast] + [GL0501] MGDG(16:0/18:3(9Z,12Z,15Z)), eukaryotic [chloroplastMembrane] | several | 1.14.19.35 | ATCol_0_3G19540 or ATCol_0_5G14150 | 15545277
sn-2 acyl-lipid omega-3 desaturase, chloroplastic | O2, oxygen [chloroplast] + 2 H+, proton [chloroplast] + 2 Reduced ferredoxin [chloroplast] + [GL0501] MGDG(18:2(9Z,12Z)/18:2(9Z,12Z)) [chloroplastMembrane] => 2 H2O, water [chloroplast] + 2 Oxidized ferredoxin [chloroplast] + [GL0501] MGDG(18:2(9Z,12Z)_18:3(9Z,12Z,15Z)) [chloroplastMembrane] | several | 1.14.19.35 | ATCol_0_3G19540 or ATCol_0_5G14150 | 15545277
sn-2 acyl-lipid omega-3 desaturase, chloroplastic | O2, oxygen [chloroplast] + 2 H+, proton [chloroplast] + 2 Reduced ferredoxin [chloroplast] + [GL0501] MGDG(18:2(9Z,12Z)_18:3(9Z,12Z,15Z)) [chloroplastMembrane] => 2 H2O, water [chloroplast] + 2 Oxidized ferredoxin [chloroplast] + [GL0501] MGDG(18:3(9Z,12Z,15Z)/18:3(9Z,12Z,15Z)) [chloroplastMembrane] | several | 1.14.19.35 | ATCol_0_3G19540 or ATCol_0_5G14150 | 15545277
omega-6 fatty acid desaturase, chloroplastic | O2, oxygen [chloroplast] + 2 H+, proton [chloroplast] + 2 Reduced ferredoxin [chloroplast] + [GL0501] DGDG(18:1(9Z)_18:2(9Z,12Z)) [chloroplastMembrane] => 2 H2O, water [chloroplast] + 2 Oxidized ferredoxin [chloroplast] + [GL0501] DGDG(18:2(9Z,12Z)/18:2(9Z,12Z)) [chloroplastMembrane] | several | 1.14.19.23 | ATCol_0_4G42120 | -
sn-2 acyl-lipid omega-3 desaturase, chloroplastic | O2, oxygen [chloroplast] + 2 H+, proton [chloroplast] + 2 Reduced ferredoxin [chloroplast] + [GL0501] DGDG(18:2(9Z,12Z)/18:2(9Z,12Z)) [chloroplastMembrane] => 2 H2O, water [chloroplast] + 2 Oxidized ferredoxin [chloroplast] + [GL0501] DGDG(18:2(9Z,12Z)_18:3(9Z,12Z,15Z)) [chloroplastMembrane] | several | 1.14.19.35 | ATCol_0_3G19540 or ATCol_0_5G14150 | 15545277
sn-2 acyl-lipid omega-3 desaturase, chloroplastic | O2, oxygen [chloroplast] + 2 H+, proton [chloroplast] + 2 Reduced ferredoxin [chloroplast] + [GL0501] DGDG(18:2(9Z,12Z)_18:3(9Z,12Z,15Z)) [chloroplastMembrane] => 2 H2O, water [chloroplast] + 2 Oxidized ferredoxin [chloroplast] + [GL0501] DGDG(18:3(9Z,12Z,15Z)/18:3(9Z,12Z,15Z)) [chloroplastMembrane] | several | 1.14.19.35 | ATCol_0_3G19540 or ATCol_0_5G14150 | 15545277
sn-2 acyl-lipid omega-3 desaturase, chloroplastic | O2, oxygen [chloroplast] + 2 H+, proton [chloroplast] + 2 Reduced ferredoxin [chloroplast] + [GL0501] DGDG(16:0/18:2(9Z,12Z)), eukaryotic [chloroplastMembrane] => 2 H2O, water [chloroplast] + 2 Oxidized ferredoxin [chloroplast] + [GL0501] DGDG(16:0/18:3(9Z,12Z,15Z)), eukaryotic [chloroplastMembrane] | several | 1.14.19.35 | ATCol_0_3G19540 or ATCol_0_5G14150 | 15545277

Subsystem: galactolipid synthesis, eukaryotic pathway